Cardiolipin Biosynthesis CL(18:1(9Z)/18:1(11Z)/18:2(9Z,12Z)/16:0) (SMP0070887, PW071903)

Organism: Mus musculus
Category: Metabolic

Description
Cardiolipin (CL) is an important component of the inner mitochondrial membrane where it constitutes about 20% of the total lipid composition. It is essential for the optimal function of numerous enzymes that are involved in mitochondrial energy metabolism (Wikipedia). Cardiolipin biosynthesis occurs mainly in the mitochondria, but there also exists an alternative synthesis route for CDP-diacylglycerol that takes place in the endoplasmic reticulum. This second route may supplement this pathway. All membrane-localized enzymes are coloured dark green in the image. First, dihydroxyacetone phosphate (or glycerone phosphate) from glycolysis is used by the cytosolic enzyme glycerol-3-phosphate dehydrogenase [NAD(+)] to synthesize sn-glycerol 3-phosphate. Second, the mitochondrial outer membrane enzyme glycerol-3-phosphate acyltransferase esterifies an acyl-group to the sn-1 position of sn-glycerol 3-phosphate to form 1-acyl-sn-glycerol 3-phosphate (lysophosphatidic acid or LPA). Third, the enzyme 1-acyl-sn-glycerol-3-phosphate acyltransferase converts LPA into phosphatidic acid (PA or 1,2-diacyl-sn-glycerol 3-phosphate) by esterifying an acyl-group to the sn-2 position of the glycerol backbone. PA is then transferred to the inner mitochondrial membrane to continue cardiolipin synthesis. Fourth, magnesium-dependent phosphatidate cytidylyltransferase catalyzes the conversion of PA into CDP-diacylglycerol. Fifth, CDP-diacylglycerol--glycerol-3-phosphate 3-phosphatidyltransferase synthesizes phosphatidylglycerophosphate (PGP). Sixth, phosphatidylglycerophosphatase and protein-tyrosine phosphatase dephosphorylates PGP to form phosphatidylglycerol (PG). Last, cardiolipin synthase catalyzes the synthesis of cardiolipin by transferring a phosphatidyl group from a second CDP-diacylglycerol to PG. It requires a divalent metal cation cofactor.

Steps
1. NADH + Dihydroxyacetone phosphate + Hydrogen Ion => NAD + Glycerol 3-phosphate; catalysed by Glycerol-3-phosphate dehydrogenase [NAD(+)], cytoplasmic (Gpd1)
2. Oleoyl-CoA + Glycerol 3-phosphate => Coenzyme A + LPA(18:1(9Z)/0:0); catalysed by Glycerol-3-phosphate acyltransferase 1, mitochondrial (Gpam)
3. LPA(18:1(9Z)/0:0) + cis-Vaccenoyl-CoA => Coenzyme A + PA(18:1(9Z)/18:1(11Z)); catalysed by 1-acyl-sn-glycerol-3-phosphate acyltransferase epsilon (Agpat5)
4. Transport: PA(18:1(9Z)/18:1(11Z)) [Mitochondrial Outer Membrane] => PA(18:1(9Z)/18:1(11Z)) [Mitochondrial Inner Membrane]
5. Cytidine triphosphate + PA(18:1(9Z)/18:1(11Z)) => CDP-DG(18:1(9Z)/18:1(11Z)) + Pyrophosphate; catalysed by Phosphatidate cytidylyltransferase 2 (Cds2); EC 2.7.7.41
6. CDP-DG(18:1(9Z)/18:1(11Z)) + Glycerol 3-phosphate => Cytidine monophosphate + PGP(18:1(9Z)/18:1(11Z)); catalysed by CDP-diacylglycerol--glycerol-3-phosphate 3-phosphatidyltransferase, mitochondrial (Pgs1); EC 2.7.8.5
7. Water + PGP(18:1(9Z)/18:1(11Z)) => PG(18:1(9Z)/18:1(11Z)) + Phosphate; catalysed by Phosphatidylglycerophosphatase and protein-tyrosine phosphatase 1 (Ptpmt1)
8. PG(18:1(9Z)/18:1(11Z)) + CDP-DG(18:2(9Z,12Z)/16:0) => Cytidine monophosphate + CL(18:1(9Z)/18:1(11Z)/18:2(9Z,12Z)/16:0); catalysed by Cardiolipin synthase (CMP-forming) (Crls1)

Linked pathways
Glycolysis via Dihydroxyacetone phosphate

Proteins
Glycerol-3-phosphate acyltransferase 1, mitochondrial (Gpam, Q61586); Phosphatidylglycerophosphatase and protein-tyrosine phosphatase 1 (Ptpmt1, Q66GT5); CDP-diacylglycerol--glycerol-3-phosphate 3-phosphatidyltransferase, mitochondrial (Pgs1, Q8BHF7); Phosphatidate cytidylyltransferase 2 (Cds2, Q99L43); 1-acyl-sn-glycerol-3-phosphate acyltransferase epsilon (Agpat5, Q9D1E8); Cardiolipin synthase (CMP-forming) (Crls1, Q80ZM8); Glycerol-3-phosphate dehydrogenase [NAD(+)], cytoplasmic (Gpd1, P13707)

Metabolites
CDP-DG(18:1(9Z)/18:1(11Z)); CDP-DG(18:2(9Z,12Z)/16:0); CL(18:1(9Z)/18:1(11Z)/18:2(9Z,12Z)/16:0); Coenzyme A; Cytidine monophosphate; Cytidine triphosphate; Dihydroxyacetone phosphate; Glycerol 3-phosphate; Hydrogen Ion; LPA(18:1(9Z)/0:0); NAD; NADH; Oleoyl-CoA; PA(18:1(9Z)/18:1(11Z)); PG(18:1(9Z)/18:1(11Z)); PGP(18:1(9Z)/18:1(11Z)); Phosphate; Pyrophosphate; Water; cis-Vaccenoyl-CoA